A KEGG organism pathway
Organism: Streptococcus mutans GS-5 (serotype c) (Prokaryotes > Bacteria > Bacilli > Streptococcus)
Genes are placed on KEGG's reference pathway by orthology. The organism may not use every step.

Reaction sequence 1
1. Pantothenate => D-4'-Phosphopantothenate. ATP + Pantothenate <=> ADP + D-4'-Phosphopantothenate (R03018, EC 2.7.1.33). Catalysed by type I pantothenate kinase: SMUGS5_04995.
2. D-4'-Phosphopantothenate => (R)-4'-Phosphopantothenoyl-L-cysteine. CTP + D-4'-Phosphopantothenate + L-Cysteine <=> CMP + Diphosphate + (R)-4'-Phosphopantothenoyl-L-cysteine (R04231, EC 6.3.2.5). Catalysed by phosphopantothenate---cysteine ligase (CTP): SMUGS5_04740.
3. (R)-4'-Phosphopantothenoyl-L-cysteine => Pantetheine 4'-phosphate. (R)-4'-Phosphopantothenoyl-L-cysteine <=> Pantetheine 4'-phosphate + CO2 (R03269, EC 4.1.1.36). Catalysed by phosphopantothenoylcysteine decarboxylase: SMUGS5_04745.
4. Pantetheine 4'-phosphate <=> Dephospho-CoA. ATP + Pantetheine 4'-phosphate <=> Diphosphate + Dephospho-CoA (R03035, EC 2.7.7.3). Catalysed by pantetheine-phosphate adenylyltransferase: coaD (SMUGS5_02270).
5. Dephospho-CoA => CoA. ATP + Dephospho-CoA <=> ADP + CoA (R00130, EC 2.7.1.24). Catalysed by dephospho-CoA kinase: coaE (SMUGS5_07255).

Further reactions
* L-Valine <=> 3-Methyl-2-oxobutanoic acid. L-Valine + 2-Oxoglutarate <=> 3-Methyl-2-oxobutanoic acid + L-Glutamate (R01214, EC 2.6.1.42). Catalysed by branched-chain amino acid aminotransferase: SMUGS5_05340.
* CoA + Apo-[acyl-carrier protein] => Acyl-carrier protein + Adenosine 3',5'-bisphosphate. CoA + Apo-[acyl-carrier protein] <=> Adenosine 3',5'-bisphosphate + Acyl-carrier protein (R01625, EC 2.7.8.7, 2.7.8.-). Catalysed by holo-[acyl-carrier protein] synthase: acpS (SMUGS5_08245); 4'-phosphopantetheinyl transferase: SMUGS5_05970.
* Pyruvate => (S)-2-Acetolactate. (S)-2-Acetolactate + CO2 <=> 2 Pyruvate (R00226, EC 2.2.1.6). Catalysed by acetolactate synthase I/II/III large subunit: SMUGS5_00885, SMUGS5_06480; acetolactate synthase I/III small subunit: ilvH (SMUGS5_00890).
* (S)-2-Acetolactate => (R)-2,3-Dihydroxy-3-methylbutanoate. (R)-2,3-Dihydroxy-3-methylbutanoate + NADP+ <=> (S)-2-Acetolactate + NADPH + H+ (R04439, EC 1.1.1.86). Catalysed by ketol-acid reductoisomerase: SMUGS5_00895.
* (R)-2,3-Dihydroxy-3-methylbutanoate => 3-Methyl-2-oxobutanoic acid. (R)-2,3-Dihydroxy-3-methylbutanoate <=> 3-Methyl-2-oxobutanoic acid + H2O (R04441, EC 4.2.1.9). Catalysed by dihydroxy-acid dehydratase: SMUGS5_09580.
* Pantetheine => Pantetheine 4'-phosphate. ATP + Pantetheine <=> ADP + Pantetheine 4'-phosphate (R02971, EC 2.7.1.33). Catalysed by type I pantothenate kinase: SMUGS5_04995.
* N-((R)-Pantothenoyl)-L-cysteine => (R)-4'-Phosphopantothenoyl-L-cysteine. ATP + N-((R)-Pantothenoyl)-L-cysteine <=> ADP + (R)-4'-Phosphopantothenoyl-L-cysteine (R04391, EC 2.7.1.33). Catalysed by type I pantothenate kinase: SMUGS5_04995.

The pathway described above: Pantothenate and CoA biosynthesis - Streptococcus mutans GS-5 (serotype c)
KEGG pathway smut00770
Class: Metabolism > Metabolism of cofactors and vitamins

Modules complete in this genome
* Valine/isoleucine biosynthesis, pyruvate => valine / 2-oxobutanoate => isoleucine (M00019)
* Coenzyme A biosynthesis, pantothenate => CoA (M00120)
